glycolysis V (Pyrococcus) in Streptococcus gallolyticus subsp. gallolyticus DSM 16831
Subsystem of Generated by homology with MetaCyc database (JunGeng/Microbiota-D3), a genome-scale metabolic model of Streptococcus gallolyticus subsp. gallolyticus DSM 16831. It holds 5 reactions and 5 genes.

reaction | equation | compartment | EC | gene rule | PMID
F16ALDOLASE-RXN: fructose-bisphosphate aldolase;fructose-1,6-bisphosphate aldolase;D-fructose-1,6-bisphosphate D-glyceraldehyde-3-phosphate-lyase (glycerone-phosphate-forming);fructose bisphosphate aldolase;D-fructose 1,6-bisphosphate aldolase | beta-D-fructose 1,6-bisphosphate <=> glycerone phosphate + D-glyceraldehyde 3-phosphate | system | 4.1.2.13 | FOC63_RS05465 | -
TRIOSEPISOMERIZATION-RXN: triose phosphate isomerase;D-glyceraldehyde-3-phosphate aldose-ketose-isomerase;triosephosphate isomerase;triose-phosphate isomerase | D-glyceraldehyde 3-phosphate <=> glycerone phosphate | system | 5.3.1.1 | tpiA | -
2PGADEHYDRAT-RXN: enolase;phosphoglycerate enolase;phosphopyruvate hydratase | 2-phospho-D-glycerate <=> phosphoenolpyruvate + H2O | system | 4.2.1.11 | eno | -
PEPDEPHOS-RXN: pyruvate kinase | ADP + phosphoenolpyruvate + H+ => ATP + pyruvate | system | 2.7.1.40 | pyk | -
PGLUCISOM-RXN: phosphohexose isomerase;phosphoglucose isomerase;glucose-6-phosphate isomerase;Glucose-6-phosphate isomerase;glucose 6-phosphate isomerase | D-glucose-6-phosphate <=> beta-D-fructofuranose 6-phosphate | system | 5.3.1.9 | FOC63_RS03175 | -

Genes: FOC63_RS05465, eno, tpiA, FOC63_RS03175, pyk